One subsystem of SRR9220271.asm1 (Gibbons-Lab/2021_microbiome_course_data), a genome-scale metabolic model of an organism or community that the file does not name: 14 reactions and 8 genes.
The model file names no subsystems; reactions are grouped by the subsystem or pathway that their identifiers have in BiGG, VMH, KEGG or MetaCyc, so a group may be only a fragment of its pathway.

- 3 AMP + H2O ⇌ Adenosine + Phosphate in the cytosol. 3  nucleotidase  3  AMP (EC 3.1.3.6), encoded by k141_49_42.
- 3 UMP + H2O ⇌ Phosphate + Uridine in the cytosol. 3  nucleotidase  3  UMP (EC 3.1.3.6), encoded by k141_49_42.
- 3 CMP + H2O ⇌ Cytidine + Phosphate in the cytosol. 3  nucleotidase  3  cMP (EC 3.1.3.6), encoded by k141_49_42.
- Guanosine 3 phosphate + H2O ⇌ Guanosine + Phosphate in the cytosol. 3  nucleotidase  guanosine 3  phosphate (EC 3.1.3.6), encoded by k141_49_42.
- ATP + Deoxycytidine → ADP + DCMP + H+ in the cytosol. Deoxycytidine kinase (EC 2.7.1.145, 2.7.1.213, 2.7.1.74), encoded by k141_55_123.
- ATP + Deoxyinosine → ADP + DIMP C10H12N4O7P + H+ in the cytosol. Deoxyinosine kinase, encoded by k141_55_70.
- GTP + NAD+ → GDP + H+ + NADP+ in the cytosol. NAD kinase  GTP (EC 2.7.1.23), encoded by k141_47_45.
- DATP + NAD+ → DADP + H+ + NADP+ in the cytosol. NAD kinase  dATP (EC 2.7.1.23), encoded by k141_47_45.
- DGTP + NAD+ → DGDP + H+ + NADP+ in the cytosol. NAD kinase  dGTP (EC 2.7.1.23), encoded by k141_47_45.
- DCTP + NAD+ → DCDP + H+ + NADP+ in the cytosol. NAD kinase  dCTP (EC 2.7.1.23), encoded by k141_47_45.
- DTTP + NAD+ → DTDP + H+ + NADP+ in the cytosol. NAD kinase  dTTP (EC 2.7.1.23), encoded by k141_47_45.
- ATP + N2-Formyl-N1-(5-phospho-D-ribosyl)glycinamide + L-Glutamine + H2O → ADP + 2-(Formamido)-N1-(5-phospho-D-ribosyl)acetamidine + L-Glutamate + 2 H+ + Phosphate in the cytosol. Phosphoribosylformylglycinamidine synthase (EC 6.3.5.3), encoded by k141_51_35 and k141_51_36 and k141_51_37.
- ATP + 2-(Formamido)-N1-(5-phospho-D-ribosyl)acetamidine → ADP + 5-amino-1-(5-phospho-D-ribosyl)imidazole + H+ + Phosphate in the cytosol. Phosphoribosylaminoimidazole synthetase (EC 6.3.3.1), encoded by k141_51_39.
- 2 H2O + O2 + Urate → Allantoin + CO2 + Hydrogen peroxide in the cytosol. Uricase (EC 1.7.3.3), no gene assigned.

Subsystem: Nucleotides and nucleic acids